# 2-Oxocarboxylic acid metabolism - Apibacter sp. B2966
KEGG pathway apib01210
Organism: Apibacter sp. B2966 (Prokaryotes > Bacteria > Bacteroidota > Apibacter)
Projected from a reference pathway through KEGG orthologs, so not all of it need apply to this organism.
Class: Pathway map

Valine/isoleucine biosynthesis, pyruvate => valine / 2-oxobutanoate => isoleucine (module M00019, complete in this genome)
Step 1: Pyruvate => (S)-2-Acetolactate. (S)-2-Acetolactate + CO2 <=> 2 Pyruvate (R00226, EC 2.2.1.6). Catalysed by acetolactate synthase I/II/III large subunit: ilvB (G8C43_08325); acetolactate synthase I/III small subunit: ilvN (G8C43_08315).
Step 2: (S)-2-Acetolactate <=> 3-Hydroxy-3-methyl-2-oxobutanoic acid (R05071, EC 1.1.1.86). Catalysed by ketol-acid reductoisomerase: ilvC (G8C43_08310).
Step 3: 3-Hydroxy-3-methyl-2-oxobutanoic acid => (R)-2,3-Dihydroxy-3-methylbutanoate. (R)-2,3-Dihydroxy-3-methylbutanoate + NADP+ <=> 3-Hydroxy-3-methyl-2-oxobutanoic acid + NADPH + H+ (R04440, EC 1.1.1.86). Catalysed by ketol-acid reductoisomerase: ilvC.
- Alternative to steps 2-3: (S)-2-Acetolactate => (R)-2,3-Dihydroxy-3-methylbutanoate. (R)-2,3-Dihydroxy-3-methylbutanoate + NADP+ <=> (S)-2-Acetolactate + NADPH + H+ (R04439, EC 1.1.1.86). Catalysed by ketol-acid reductoisomerase: ilvC.
Step 4: (R)-2,3-Dihydroxy-3-methylbutanoate => 3-Methyl-2-oxobutanoic acid. (R)-2,3-Dihydroxy-3-methylbutanoate <=> 3-Methyl-2-oxobutanoic acid + H2O (R04441, EC 4.2.1.9). Catalysed by dihydroxy-acid dehydratase: ilvD (G8C43_08330).
Step 5: 3-Methyl-2-oxobutanoic acid <=> L-Valine. L-Valine + 2-Oxoglutarate <=> 3-Methyl-2-oxobutanoic acid + L-Glutamate (R01214, EC 2.6.1.42). Catalysed by branched-chain amino acid aminotransferase: G8C43_04135, G8C43_08845.
Step 6: New starting compound: 2-Oxobutanoate => (S)-2-Aceto-2-hydroxybutanoate. Pyruvate + 2-Oxobutanoate <=> (S)-2-Aceto-2-hydroxybutanoate + CO2 (R08648, EC 2.2.1.6). Catalysed by acetolactate synthase I/II/III large subunit: ilvB; acetolactate synthase I/III small subunit: ilvN.
Step 7: (S)-2-Aceto-2-hydroxybutanoate <=> (R)-3-Hydroxy-3-methyl-2-oxopentanoate (R05069, EC 1.1.1.86). Catalysed by ketol-acid reductoisomerase: ilvC.
Step 8: (R)-3-Hydroxy-3-methyl-2-oxopentanoate => (R)-2,3-Dihydroxy-3-methylpentanoate. (R)-2,3-Dihydroxy-3-methylpentanoate + NADP+ <=> (R)-3-Hydroxy-3-methyl-2-oxopentanoate + NADPH + H+ (R05068, EC 1.1.1.86). Catalysed by ketol-acid reductoisomerase: ilvC.
Step 9: (R)-2,3-Dihydroxy-3-methylpentanoate => (S)-3-Methyl-2-oxopentanoic acid. (R)-2,3-Dihydroxy-3-methylpentanoate <=> (S)-3-Methyl-2-oxopentanoic acid + H2O (R05070, EC 4.2.1.9). Catalysed by dihydroxy-acid dehydratase: ilvD.
Step 10: (S)-3-Methyl-2-oxopentanoic acid <=> L-Isoleucine. L-Isoleucine + 2-Oxoglutarate <=> (S)-3-Methyl-2-oxopentanoic acid + L-Glutamate (R02199, EC 2.6.1.42). Catalysed by branched-chain amino acid aminotransferase: G8C43_04135, G8C43_08845.

Citrate cycle, first carbon oxidation, oxaloacetate => 2-oxoglutarate (module M00010, complete in this genome)
Step 1: Oxaloacetate + Acetyl-CoA => Citrate. Citrate + CoA <=> Acetyl-CoA + H2O + Oxaloacetate (R00351, EC 2.3.3.1). Catalysed by citrate synthase: G8C43_03830.
Step 2: Citrate => Isocitrate. Citrate <=> cis-Aconitate + H2O (R01325, EC 4.2.1.3). Catalysed by aconitate hydratase: G8C43_07255. Then: Isocitrate <=> cis-Aconitate + H2O (R01900, EC 4.2.1.3). Catalysed by aconitate hydratase: G8C43_07255. Alternatively: Citrate <=> Isocitrate (R01324, EC 4.2.1.3). Catalysed by aconitate hydratase: G8C43_07255.
Step 3: Isocitrate => 2-Oxoglutarate. Isocitrate + NADP+ <=> Oxalosuccinate + NADPH + H+ (R01899, EC 1.1.1.42). Catalysed by isocitrate dehydrogenase: G8C43_09560. Then: Oxalosuccinate <=> 2-Oxoglutarate + CO2 (R00268, EC 1.1.1.42). Catalysed by isocitrate dehydrogenase: G8C43_09560. Alternatively: Isocitrate + NADP+ <=> 2-Oxoglutarate + CO2 + NADPH + H+ (R00267, EC 1.1.1.42). Catalysed by isocitrate dehydrogenase: G8C43_09560.

Isoleucine biosynthesis, pyruvate => 2-oxobutanoate (module M00535, complete in this genome)
Step 1: Pyruvate => (R)-2-Methylmalate. Acetyl-CoA + Pyruvate + H2O <=> (R)-2-Methylmalate + CoA (R07399, EC 2.3.3.21). Catalysed by (R)-citramalate synthase: G8C43_08340.
Step 2: (R)-2-Methylmalate => 2-Methylmaleate. (R)-2-Methylmalate <=> 2-Methylmaleate + H2O (R03896, EC 4.2.1.35). Catalysed by 3-isopropylmalate/(R)-2-methylmalate dehydratase large subunit: leuC (G8C43_08350); 3-isopropylmalate/(R)-2-methylmalate dehydratase small subunit: leuD (G8C43_08345).
Step 3: 2-Methylmaleate => D-erythro-3-Methylmalate. 2-Methylmaleate + H2O <=> D-erythro-3-Methylmalate (R03898, EC 4.2.1.35). Catalysed by 3-isopropylmalate/(R)-2-methylmalate dehydratase large subunit: leuC; 3-isopropylmalate/(R)-2-methylmalate dehydratase small subunit: leuD.
Step 4: D-erythro-3-Methylmalate => 2-Oxobutanoate. 2-Oxobutanoate + CO2 + NADH + H+ <=> D-erythro-3-Methylmalate + NAD+ (R00994, EC 1.1.1.85). Catalysed by 3-isopropylmalate dehydrogenase: leuB (G8C43_08335).

Leucine biosynthesis, 2-oxoisovalerate => 2-oxoisocaproate (module M00432, complete in this genome)
Step 1: 3-Methyl-2-oxobutanoic acid + Acetyl-CoA => alpha-Isopropylmalate. alpha-Isopropylmalate + CoA <=> Acetyl-CoA + 3-Methyl-2-oxobutanoic acid + H2O (R01213, EC 2.3.3.13). Catalysed by 2-isopropylmalate synthase: G8C43_08355.
Step 2: alpha-Isopropylmalate => (2R,3S)-3-Isopropylmalate. alpha-Isopropylmalate <=> 2-Isopropylmaleate + H2O (R03968, EC 4.2.1.33). Catalysed by 3-isopropylmalate/(R)-2-methylmalate dehydratase large subunit: leuC; 3-isopropylmalate/(R)-2-methylmalate dehydratase small subunit: leuD. Then: (2R,3S)-3-Isopropylmalate <=> 2-Isopropylmaleate + H2O (R04001, EC 4.2.1.33). Catalysed by 3-isopropylmalate/(R)-2-methylmalate dehydratase large subunit: leuC; 3-isopropylmalate/(R)-2-methylmalate dehydratase small subunit: leuD.
Step 3: (2R,3S)-3-Isopropylmalate => 4-Methyl-2-oxopentanoate. (2R,3S)-3-Isopropylmalate + NAD+ <=> (2S)-2-Isopropyl-3-oxosuccinate + NADH + H+ (R04426, EC 1.1.1.85). Catalysed by 3-isopropylmalate dehydrogenase: leuB. Then: 4-Methyl-2-oxopentanoate + CO2 <=> (2S)-2-Isopropyl-3-oxosuccinate (R01652). Non-enzymatic.

Ornithine biosynthesis, glutamate => ornithine (module M00028, partly present)
Step 1: L-Glutamate => N-Acetyl-L-glutamate. Reaction R00259. No gene is listed for this step.
Step 2: N-Acetyl-L-glutamate => N-Acetyl-L-glutamate 5-phosphate. ATP + N-Acetyl-L-glutamate <=> ADP + N-Acetyl-L-glutamate 5-phosphate (R02649, EC 2.7.2.8). Catalysed by acetylglutamate kinase: argB (G8C43_08225).
Step 3: N-Acetyl-L-glutamate 5-phosphate => N-Acetyl-L-glutamate 5-semialdehyde. N-Acetyl-L-glutamate 5-semialdehyde + Orthophosphate + NADP+ <=> N-Acetyl-L-glutamate 5-phosphate + NADPH + H+ (R03443, EC 1.2.1.38). Catalysed by N-acetyl-gamma-glutamyl-phosphate reductase: G8C43_08245.
Step 4: N-Acetyl-L-glutamate 5-semialdehyde => N-Acetylornithine. N-Acetylornithine + 2-Oxoglutarate <=> N-Acetyl-L-glutamate 5-semialdehyde + L-Glutamate (R02283, EC 2.6.1.11). Catalysed by acetylornithine/N-succinyldiaminopimelate aminotransferase: G8C43_08235, G8C43_09380.
Step 5: N-Acetylornithine => L-Ornithine. N-Acetylornithine + H2O <=> Acetate + L-Ornithine (R00669, EC 3.5.1.16). Catalysed by acetylornithine deacetylase: G8C43_08220.

Further reactions
- L-Aspartate => 4-Phospho-L-aspartate. ATP + L-Aspartate <=> ADP + 4-Phospho-L-aspartate (R00480, EC 2.7.2.4). Catalysed by aspartate kinase: G8C43_03880, G8C43_06810.
- 4-Phospho-L-aspartate => L-Aspartate 4-semialdehyde. L-Aspartate 4-semialdehyde + Orthophosphate + NADP+ <=> 4-Phospho-L-aspartate + NADPH + H+ (R02291, EC 1.2.1.11). Catalysed by aspartate-semialdehyde dehydrogenase: G8C43_06145.
- Links 2-Oxoglutarate + L-Phenylalanine and L-Glutamate + Phenylpyruvate. L-Phenylalanine + 2-Oxoglutarate <=> Phenylpyruvate + L-Glutamate (R00694, EC 2.6.1.1). Catalysed by aspartate aminotransferase: G8C43_02695, G8C43_06545.
- Links 2-Oxoglutarate + L-Tyrosine and L-Glutamate + 3-(4-Hydroxyphenyl)pyruvate. L-Tyrosine + 2-Oxoglutarate <=> 3-(4-Hydroxyphenyl)pyruvate + L-Glutamate (R00734, EC 2.6.1.1). Catalysed by aspartate aminotransferase: G8C43_02695, G8C43_06545.
- 2-Oxoglutarate => Succinyl-CoA. 2-Oxoglutarate + CoA + NAD+ <=> Succinyl-CoA + CO2 + NADH + H+ (R08549, EC 1.2.1.105). Catalysed by 2-oxoglutarate dehydrogenase E1 component: G8C43_02640; dihydrolipoyl dehydrogenase: lpdA (G8C43_01815), lpdA (G8C43_04190); 2-oxoglutarate dehydrogenase E2 component (dihydrolipoamide succinyltransferase): G8C43_01060, odhB (G8C43_02635).
- 2-Oxoadipate => Glutaryl-CoA. 2-Oxoadipate + CoA + NAD+ <=> Glutaryl-CoA + CO2 + NADH + H+ (R01933, EC 1.2.1.-). Catalysed by dihydrolipoyl dehydrogenase: lpdA; 2-oxoglutarate dehydrogenase E2 component (dihydrolipoamide succinyltransferase): G8C43_01060, odhB.
- Pyruvate => Acetyl-CoA. Pyruvate + CoA + NAD+ <=> Acetyl-CoA + CO2 + NADH + H+ (R00209, EC 1.2.1.104). Catalysed by pyruvate dehydrogenase E1 component subunit alpha: pdhA (G8C43_04935); pyruvate dehydrogenase E1 component subunit beta: G8C43_04465; dihydrolipoyl dehydrogenase: lpdA; pyruvate dehydrogenase E2 component (dihydrolipoyllysine-residue acetyltransferase): G8C43_04940.
- 3-Methyl-2-oxobutanoic acid => 2-Methylpropanoyl-CoA. 3-Methyl-2-oxobutanoic acid + CoA + NAD+ <=> 2-Methylpropanoyl-CoA + CO2 + NADH + H+ (R01210, EC 1.2.1.25). Catalysed by dihydrolipoyl dehydrogenase: lpdA.
- 2-Oxobutanoate <=> (S)-2-Aminobutanoate. (S)-2-Aminobutanoate + 2-Oxoglutarate <=> 2-Oxobutanoate + L-Glutamate (R10991, EC 2.6.1.42). Catalysed by branched-chain amino acid aminotransferase: G8C43_04135, G8C43_08845.
- (S)-3-Methyl-2-oxopentanoic acid => (S)-2-Methylbutanoyl-CoA. (S)-3-Methyl-2-oxopentanoic acid + CoA + NAD+ <=> (S)-2-Methylbutanoyl-CoA + CO2 + NADH + H+ (R03171, EC 1.2.1.25). Catalysed by dihydrolipoyl dehydrogenase: lpdA.
- Oxaloacetate <=> L-Aspartate. L-Aspartate + 2-Oxoglutarate <=> Oxaloacetate + L-Glutamate (R00355, EC 2.6.1.1). Catalysed by aspartate aminotransferase: G8C43_02695, G8C43_06545.
- alpha-Isopropylmalate => (2R,3S)-3-Isopropylmalate. (2R,3S)-3-Isopropylmalate <=> alpha-Isopropylmalate (R10170, EC 4.2.1.33). Catalysed by 3-isopropylmalate/(R)-2-methylmalate dehydratase large subunit: leuC; 3-isopropylmalate/(R)-2-methylmalate dehydratase small subunit: leuD.
- (2R,3S)-3-Isopropylmalate => 4-Methyl-2-oxopentanoate. (2R,3S)-3-Isopropylmalate + NAD+ <=> 4-Methyl-2-oxopentanoate + CO2 + NADH + H+ (R10052, EC 1.1.1.85). Catalysed by 3-isopropylmalate dehydrogenase: leuB.
- 4-Methyl-2-oxopentanoate <=> L-Leucine. L-Leucine + 2-Oxoglutarate <=> 4-Methyl-2-oxopentanoate + L-Glutamate (R01090, EC 2.6.1.42). Catalysed by branched-chain amino acid aminotransferase: G8C43_04135, G8C43_08845.
- 4-Methyl-2-oxopentanoate => 3-Methylbutanoyl-CoA. 4-Methyl-2-oxopentanoate + CoA + NAD+ <=> 3-Methylbutanoyl-CoA + CO2 + NADH + H+ (R01651, EC 1.2.1.25). Catalysed by dihydrolipoyl dehydrogenase: lpdA.
- 2-(2'-Methylthio)ethylmalic acid <=> 3-(2'-Methylthio)ethylmalic acid (R08620, EC 4.2.1.170). Catalysed by 3-isopropylmalate/(R)-2-methylmalate dehydratase large subunit: leuC.
- Links 2-Oxo-5-methylthiopentanoic acid and Homomethionine. 2-Oxo-5-methylthiopentanoic acid + L-Amino acid <=> Homomethionine + 2-Oxo acid (R08622, EC 2.6.1.-). Catalysed by branched-chain amino acid aminotransferase: G8C43_04135, G8C43_08845.
- 2-(3'-Methylthio)propylmalic acid <=> 3-(3'-Methylthio)propylmalic acid (R08624, EC 4.2.1.170). Catalysed by 3-isopropylmalate/(R)-2-methylmalate dehydratase large subunit: leuC.
- Links 2-Oxo-6-methylthiohexanoic acid and Dihomomethionine. 2-Oxo-6-methylthiohexanoic acid + L-Amino acid <=> Dihomomethionine + 2-Oxo acid (R08626, EC 2.6.1.-). Catalysed by branched-chain amino acid aminotransferase: G8C43_04135, G8C43_08845.
- 2-(4'-Methylthio)butylmalic acid <=> 3-(4'-Methylthio)butylmalic acid (R08628, EC 4.2.1.170). Catalysed by 3-isopropylmalate/(R)-2-methylmalate dehydratase large subunit: leuC.
- 2-(5'-Methylthio)pentylmalic acid <=> 3-(5'-Methylthio)pentylmalic acid (R08634, EC 4.2.1.170). Catalysed by 3-isopropylmalate/(R)-2-methylmalate dehydratase large subunit: leuC.
- 2-(6'-Methylthio)hexylmalic acid <=> 3-(6'-Methylthio)hexylmalic acid (R08641, EC 4.2.1.170). Catalysed by 3-isopropylmalate/(R)-2-methylmalate dehydratase large subunit: leuC.
- 2-(7'-Methylthio)heptylmalic acid <=> 3-(7'-Methylthio)heptylmalic acid (R08645, EC 4.2.1.170). Catalysed by 3-isopropylmalate/(R)-2-methylmalate dehydratase large subunit: leuC.

Modules complete in this genome
- Valine/isoleucine biosynthesis, pyruvate => valine / 2-oxobutanoate => isoleucine (M00019)
- Citrate cycle, first carbon oxidation, oxaloacetate => 2-oxoglutarate (M00010)
- Citrate cycle, second carbon oxidation, 2-oxoglutarate => oxaloacetate (M00011)
- Isoleucine biosynthesis, pyruvate => 2-oxobutanoate (M00535)
- Leucine biosynthesis, 2-oxoisovalerate => 2-oxoisocaproate (M00432)
- Pyruvate oxidation, pyruvate => acetyl-CoA (M00307)
